MetaCyc:Calvin-Benson-Bassham cycle in an organism or community that the file does not name
Subsystem of Model Exported from COBRA Toolbox (emilpaulitz/PCM), a genome-scale metabolic model of an organism or community that the file does not name. It holds 11 reactions and 25 genes.

1. D-Fructose-1,6-bisphosphate 1-phosphohydrolase (R00762), EC 3.1.3.11
   H2O, water + Fructose 1,6-bisphosphate => Orthophosphate + 2 H+, proton + D-Fructose 6-phosphate  (chloroplast)
   Genes: HYC85_022043 or lcl_JACBKZ010000010.1_prot_KAF5940876.1_1094

2. D-glyceraldehyde-3-phosphate:NADP+ oxidoreductase (phosphorylating) (R01063), EC 1.2.1.13, 1.2.1.59
   NADPH + H+, proton + 3-Phospho-D-glyceroyl phosphate => NADP+ + Orthophosphate + Glyceraldehyde 3-phosphate  (chloroplast)
   Genes: (lcl_JACBKZ010000013.1_prot_KAF5934864.1_179 and lcl_JACBKZ010000009.1_prot_KAF5943202.1_1802) or (lcl_JACBKZ010000009.1_prot_KAF5943202.1_1802 and lcl_JACBKZ010000013.1_prot_KAF5934864.1_179)

3. D-glyceraldehyde-3-phosphate aldose-ketose-isomerase (R01015), EC 5.3.1.1
   Glyceraldehyde 3-phosphate <=> Dihydroxyacetone phosphate  (chloroplast)
   Genes: HYC85_009552 or HYC85_029508

4. D-fructose-1,6-bisphosphate D-glyceraldehyde-3-phosphate-lyase (glycerone-phosphate-forming) (R01068), EC 4.1.2.13
   Fructose 1,6-bisphosphate <=> 4 H+, proton + Dihydroxyacetone phosphate + Glyceraldehyde 3-phosphate  (chloroplast)
   Genes: lcl_JACBKZ010000007.1_prot_KAF5945205.1_240 or lcl_JACBKZ010000007.1_prot_KAF5945539.1_574 or lcl_JACBKZ010000010.1_prot_KAF5940358.1_576

5. D-Fructose 6-phosphate:D-glyceraldehyde-3-phosphate glycolaldehyde transferase (R01067), EC 2.2.1.1
   D-Fructose 6-phosphate + Glyceraldehyde 3-phosphate <=> 2 H+, proton + Xylulose 5-phosphate + Erythrose 4-phosphate  (chloroplast)
   Genes: HYC85_001082 or HYC85_010981 or HYC85_022571 or lcl_JACBKZ010000001.1_prot_KAF5959873.1_957 or lcl_JACBKZ010000004.1_prot_KAF5953037.1_1917

6. D-Ribulose-5-phosphate 3-epimerase (R01529), EC 5.1.3.1
   Ribulose 5-phosphate <=> Xylulose 5-phosphate  (chloroplast)
   Genes: HYC85_030182 or lcl_JACBKZ010000014.1_prot_KAF5934011.1_2518

7. sedoheptulose 1,7-bisphosphate D-glyceraldehyde-3-phosphate-lyase (R01829), EC 4.1.2.13
   Sedoheptulose 1,7-bisphosphate <=> Dihydroxyacetone phosphate + Erythrose 4-phosphate  (chloroplast)
   Genes: lcl_JACBKZ010000007.1_prot_KAF5945205.1_240 or lcl_JACBKZ010000007.1_prot_KAF5945539.1_574 or lcl_JACBKZ010000010.1_prot_KAF5940358.1_576

8. Sedoheptulose 1,7-bisphosphate 1-phosphohydrolase (R01845), EC 3.1.3.11, 3.1.3.37
   H2O, water + Sedoheptulose 1,7-bisphosphate => Orthophosphate + Sedoheptulose 7-phosphate  (chloroplast)
   Genes: HYC85_013817 or HYC85_022043

9. Ru5P kinase (Ru5PK_h), EC 2.7.1.19
   Adenosine 5-triphosphate + Ribulose 5-phosphate => Adenosine 5-diphosphate + H+, proton + Ribulose 1,5-bisphosphate  (chloroplast)
   KEGG R01523

10. ATP:3-phospho-D-glycerate 1-phosphotransferase (R01512), EC 2.7.2.3
   Adenosine 5-triphosphate + 3-Phosphoglycerate <=> Adenosine 5-diphosphate + 3-Phospho-D-glyceroyl phosphate  (chloroplast)
   Genes: HYC85_014955 or lcl_JACBKZ010000005.1_prot_KAF5949518.1_282 or lcl_JACBKZ010000006.1_prot_KAF5948998.1_1842

11. RuBisCO (RBC_h), EC 4.1.1.39
   H2O, water + CO2, carbon dioxide + Ribulose 1,5-bisphosphate => 2 H+, proton + 2 3-Phosphoglycerate + rubisco carboxylation/oxygenation constraint  (chloroplast)
   Genes: (rbcL_GeneID:14412431_ribulose and At1g67090) or (rbcL_GeneID:14412431_ribulose and At5g38410) or (rbcL_GeneID:14412431_ribulose and At5g38420) or (rbcL_GeneID:14412431_ribulose and At5g38430)
   KEGG R00024